326522.8 (emmamglass/ProbioticsAndWomensHealth): Phenylpropanoid biosynthesis
Organism: Neisseria animaloris
3 reactions and 2 genes.
The model file names no subsystems; reactions are grouped by the subsystem or pathway that their identifiers have in BiGG, VMH, KEGG or MetaCyc, so a group may be only a fragment of its pathway.
Gene identifiers with a prefix, such as nwe:SAMEA3174300_0654, appear to be sequence matches in KEGG and can belong to other species.

1. phenylacrylic acid decarboxylase (rxn02118_c), EC 4.1.1.-
   4-Coumarate + H+ => 4-Vinylphenol + CO2  (cytosol)
   Genes: nwe:SAMEA3174300_0654

2. rxn02415 (rxn02415_c), EC 4.1.1.-
   Caffeate + H+ => 3,4-Dihydroxystyrene + CO2  (cytosol)
   Genes: nwe:SAMEA3174300_0654

3. S-Adenosyl-L-Methionine:Caffeoyl-Coa 3-O-Methyltransferase (rxn33703_c), EC 2.1.1.104
   5-Hydroxyferuloyl-CoA + S-Adenosyl-L-methionine <=> Sinapoyl-CoA + S-Adenosyl-homocysteine + H+  (cytosol)
   Genes: npu:Npun_R3683

Genes: nwe:SAMEA3174300_0654, npu:Npun_R3683